allFastcore_output (diCenzo-GC/Tn-Core): Exchange and demand reactions
Organism: an organism or community that the file does not name
24 reactions.

Boundary reactions, extracellular space, both ways: Mg; H+; fe3; K+; Zn2+; Phosphate; Sulfate; Mn2+; D-Glucose; H2O; Na+; NH3; Fe2+; BIOT; Ca2+; Thiamin; Co2+; O2.

Boundary reactions, extracellular space, leaves the system: CO2; 5-Methylthioadenosine; D-Mannose.

Boundary reactions, cytosol, leaves the system: Biomass.

Boundary reactions, cytosol, both ways: tRNA(Asn); tRNA(Asp).